EMBL GEMs Serratia rubidaea 1122: Cell Envelope Biosynthesis
Organism: Serratia rubidaea 1122
118 reactions and 61 genes.
The model file names no subsystems; reactions are grouped by the subsystem or pathway that their identifiers have in BiGG, VMH, KEGG or MetaCyc, so a group may be only a fragment of its pathway.

- Acetoacetyl-ACP + H+ + NADPH <=> (3R)-3-Hydroxyacyl-[acyl-carrier protein] + NADP+ in the cytosol. 3-oxoacyl-[acyl-carrier-protein] reductase (n-C4:0) (EC 1.1.1.100), encoded by fabG or WP_061322432.1 or WP_061323723.1 or WP_061323901.1.
- (3R)-3-Hydroxyacyl-[acyl-carrier protein] => But-2-enoyl-[acyl-carrier protein] + H2O in the cytosol. 3-hydroxyacyl-[acyl-carrier-protein] dehydratase (n-C4:0) (EC 4.2.1.58), encoded by WP_061322288.1 or WP_061323899.1 or WP_061324439.1 or WP_099050065.1.
- But-2-enoyl-[acyl-carrier protein] + H+ + NADPH => Butyryl-ACP (n-C4:0ACP) + NADP+ in the cytosol. Enoyl-[acyl-carrier-protein] reductase (NADPH) (n-C4:0) (EC 2.3.1.86), no gene assigned.
- Butyryl-ACP (n-C4:0ACP) + H+ + Malonyl-[acyl-carrier protein] => 3-Oxohexanoyl-[acyl-carrier protein] + Acyl carrier protein + CO2 in the cytosol. 3-oxoacyl-[acyl-carrier-protein] synthase (n-C6:0) (EC 2.3.1.86), encoded by fabB or WP_061322430.1 or WP_061323896.1 or fabF or WP_061324902.1.
- 3-Oxohexanoyl-[acyl-carrier protein] + H+ + NADPH <=> (R)-3-Hydroxyhexanoyl-[acyl-carrier protein] + NADP+ in the cytosol. 3-oxoacyl-[acyl-carrier-protein] reductase (n-C6:0) (EC 2.3.1.86), encoded by fabG or WP_061322432.1 or WP_061323723.1 or WP_061323901.1.
- (R)-3-Hydroxyhexanoyl-[acyl-carrier protein] => H2O + Trans-Hex-2-enoyl-[acyl-carrier protein] in the cytosol. 3-hydroxyacyl-[acyl-carrier-protein] dehydratase (n-C6:0) (EC 4.2.1.59), encoded by WP_061322288.1 or WP_061323899.1 or WP_061324439.1 or WP_099050065.1.
- H+ + NADH + Trans-Hex-2-enoyl-[acyl-carrier protein] => Hexanoyl-ACP (n-C6:0ACP) + NAD+ in the cytosol. Enoyl-[acyl-carrier-protein] reductase (NADH) (n-C6:0) (EC 2.3.1.-), no gene assigned.
- H+ + Hexanoyl-ACP (n-C6:0ACP) + Malonyl-[acyl-carrier protein] => 3-Oxooctanoyl-[acyl-carrier protein] + Acyl carrier protein + CO2 in the cytosol. 3-oxoacyl-[acyl-carrier-protein] synthase (n-C8:0) (EC 2.3.1.86), encoded by fabB or WP_061322430.1 or WP_061323896.1 or fabF or WP_061324902.1.
- 3-Oxooctanoyl-[acyl-carrier protein] + H+ + NADPH <=> (R)-3-Hydroxyoctanoyl-[acyl-carrier protein] + NADP+ in the cytosol. 3-oxoacyl-[acyl-carrier-protein] reductase (n-C8:0) (EC 2.3.1.86), encoded by fabG or WP_061322432.1 or WP_061323723.1 or WP_061323901.1.
- (R)-3-Hydroxyoctanoyl-[acyl-carrier protein] => H2O + Trans-Oct-2-enoyl-[acyl-carrier protein] in the cytosol. 3-hydroxyacyl-[acyl-carrier-protein] dehydratase (n-C8:0) (EC 4.2.1.59), encoded by WP_061322288.1 or WP_061323899.1 or WP_061324439.1 or WP_099050065.1.
- H+ + NADPH + Trans-Oct-2-enoyl-[acyl-carrier protein] => NADP+ + Octanoyl-ACP (n-C8:0ACP) in the cytosol. Enoyl-[acyl-carrier-protein] reductase (NADPH) (n-C8:0) (EC 2.3.1.86), no gene assigned.
- H+ + Malonyl-[acyl-carrier protein] + Octanoyl-ACP (n-C8:0ACP) => 3-Oxodecanoyl-[acyl-carrier protein] + Acyl carrier protein + CO2 in the cytosol. 3-oxoacyl-[acyl-carrier-protein] synthase (n-C10:0) (EC 2.3.1.86), encoded by fabB or WP_061322430.1 or WP_061323896.1 or fabF or WP_061324902.1.
- 3-Oxodecanoyl-[acyl-carrier protein] + H+ + NADPH <=> (R)-3-Hydroxydecanoyl-[acyl-carrier protein] + NADP+ in the cytosol. 3-oxoacyl-[acyl-carrier-protein] reductase (n-C10:0) (EC 2.3.1.86), encoded by fabG or WP_061322432.1 or WP_061323723.1 or WP_061323901.1.
- (R)-3-Hydroxydecanoyl-[acyl-carrier protein] => H2O + Trans-Dec-2-enoyl-[acyl-carrier protein] in the cytosol. 3-hydroxyacyl-[acyl-carrier-protein] dehydratase (n-C10:0) (EC 4.2.1.59), encoded by WP_061322288.1 or WP_061323899.1 or WP_061324439.1 or WP_099050065.1.
- Trans-Dec-2-enoyl-[acyl-carrier protein] <=> Cis-dec-3-enoyl-[acyl-carrier protein] (n-C10:1) in the cytosol. Trans-2-decenoyl-ACP isomerase, encoded by WP_061323899.1 or WP_061324439.1.
- Cis-dec-3-enoyl-[acyl-carrier protein] (n-C10:1) + H+ + Malonyl-[acyl-carrier protein] => 3-oxo-cis-dodec-5-enoyl-[acyl-carrier protein] + Acyl carrier protein + CO2 in the cytosol. 3-oxoacyl-[acyl-carrier-protein] synthase (n-C12:1) (EC 2.3.1.41), encoded by fabB or WP_061322430.1 or WP_061323896.1 or WP_061324902.1.
- 3-oxo-cis-dodec-5-enoyl-[acyl-carrier protein] + H+ + NADPH => (R)-3-hydroxy-cis-dodec-5-enoyl-[acyl-carrier protein] + NADP+ in the cytosol. 3-oxoacyl-[acyl-carrier-protein] reductase (n-C12:1) (EC 1.1.1.100), encoded by fabG or WP_061322432.1 or WP_061323723.1 or WP_061323901.1.
- (R)-3-hydroxy-cis-dodec-5-enoyl-[acyl-carrier protein] => H2O + Trans-3-cis-5-dodecenoyl-[acyl-carrier protein] in the cytosol. 3-hydroxyacyl-[acyl-carrier-protein] dehydratase (n-C12:1) (EC 4.2.1.61), encoded by WP_061322288.1 or WP_061323899.1 or WP_061324439.1 or WP_099050065.1.
- H+ + NADH + Trans-3-cis-5-dodecenoyl-[acyl-carrier protein] => Cis-dodec-5-enoyl-[acyl-carrier protein] (n-C12:1) + NAD+ in the cytosol. Enoyl-[acyl-carrier-protein] reductase (NADH) (n-C12:1) (EC 1.3.1.9), no gene assigned.
- Cis-dodec-5-enoyl-[acyl-carrier protein] (n-C12:1) + H+ + Malonyl-[acyl-carrier protein] => 3-oxo-cis-myristol-7-eoyl-[acyl-carrier protein] + Acyl carrier protein + CO2 in the cytosol. 3-oxoacyl-[acyl-carrier-protein] synthase (n-C14:1) (EC 2.3.1.41), encoded by fabB or WP_061322430.1 or WP_061323896.1 or WP_061324902.1.
- 3-oxo-cis-myristol-7-eoyl-[acyl-carrier protein] + H+ + NADPH => (R)-3-hydroxy-cis-myristol-7-eoyl-[acyl-carrier protein] + NADP+ in the cytosol. 3-oxoacyl-[acyl-carrier-protein] reductase (n-C14:1) (EC 1.1.1.100), encoded by fabG or WP_061322432.1 or WP_061323723.1 or WP_061323901.1.
- (R)-3-hydroxy-cis-myristol-7-eoyl-[acyl-carrier protein] => H2O + Trans-3-cis-7-myristoleoyl-[acyl-carrier protein] in the cytosol. 3-hydroxyacyl-[acyl-carrier-protein] dehydratase (n-C14:1) (EC 4.2.1.61), encoded by WP_061322288.1 or WP_061323899.1 or WP_061324439.1 or WP_099050065.1.
- H+ + NADH + Trans-3-cis-7-myristoleoyl-[acyl-carrier protein] => NAD+ + Cis-tetradec-7-enoyl-[acyl-carrier protein] (n-C14:1) in the cytosol. Enoyl-[acyl-carrier-protein] reductase (NADH) (n-C14:1) (EC 1.3.1.9), no gene assigned.
- H+ + Malonyl-[acyl-carrier protein] + Cis-tetradec-7-enoyl-[acyl-carrier protein] (n-C14:1) => 3-oxo-cis-palm-9-eoyl-[acyl-carrier protein] + Acyl carrier protein + CO2 in the cytosol. 3-oxoacyl-[acyl-carrier-protein] synthase (n-C16:1) (EC 2.3.1.41), encoded by fabB or WP_061322430.1 or WP_061323896.1 or WP_061324902.1.
- 3-oxo-cis-palm-9-eoyl-[acyl-carrier protein] + H+ + NADPH => (R)-3-hydroxy-cis-palm-9-eoyl-[acyl-carrier protein] + NADP+ in the cytosol. 3-oxoacyl-[acyl-carrier-protein] reductase (n-C16:1) (EC 1.1.1.100), encoded by fabG or WP_061322432.1 or WP_061323723.1 or WP_061323901.1.
- (R)-3-hydroxy-cis-palm-9-eoyl-[acyl-carrier protein] => H2O + Trans-3-cis-9-palmitoleoyl-[acyl-carrier protein] in the cytosol. 3-hydroxyacyl-[acyl-carrier-protein] dehydratase (n-C16:1) (EC 4.2.1.61), encoded by WP_061322288.1 or WP_061323899.1 or WP_061324439.1 or WP_099050065.1.
- H+ + NADH + Trans-3-cis-9-palmitoleoyl-[acyl-carrier protein] => Cis-hexadec-9-enoyl-[acyl-carrier protein] (n-C16:1) + NAD+ in the cytosol. Enoyl-[acyl-carrier-protein] reductase (NADH) (n-C16:1) (EC 1.3.1.9), no gene assigned.
- H+ + Cis-hexadec-9-enoyl-[acyl-carrier protein] (n-C16:1) + Malonyl-[acyl-carrier protein] => 3-oxo-cis-vacc-11-enoyl-[acyl-carrier protein] + Acyl carrier protein + CO2 in the cytosol. 3-oxoacyl-[acyl-carrier-protein] synthase (n-C18:1) (EC 2.3.1.179), encoded by WP_061322430.1 or WP_061323896.1 or fabF or WP_061324902.1.
- 3-oxo-cis-vacc-11-enoyl-[acyl-carrier protein] + H+ + NADPH => (R)-3-hydroxy-cis-vacc-11-enoyl-[acyl-carrier protein] + NADP+ in the cytosol. 3-oxoacyl-[acyl-carrier-protein] reductase (n-C18:1) (EC 1.1.1.100), encoded by fabG or WP_061322432.1 or WP_061323723.1 or WP_061323901.1.
- (R)-3-hydroxy-cis-vacc-11-enoyl-[acyl-carrier protein] => H2O + Trans-3-cis-11-vacceoyl-[acyl-carrier protein] in the cytosol. 3-hydroxyacyl-[acyl-carrier-protein] dehydratase (n-C18:1) (EC 4.2.1.61), encoded by WP_061322288.1 or WP_061323899.1 or WP_061324439.1 or WP_099050065.1.
- H+ + NADH + Trans-3-cis-11-vacceoyl-[acyl-carrier protein] => NAD+ + Cis-octadec-11-enoyl-[acyl-carrier protein] (n-C18:1) in the cytosol. Enoyl-[acyl-carrier-protein] reductase (NADH) (n-C18:1) (EC 1.3.1.9), no gene assigned.
- Acyl carrier protein + ATP + Tetradecanoate (n-C14:0) => AMP + Myristoyl-ACP (n-C14:0ACP) + Diphosphate in the cytosol. Acyl-[acyl-carrier-protein] synthetase (n-C14:0) (EC 6.2.1.20), encoded by WP_061322456.1 or (acpP and WP_061322456.1).
- H+ + Malonyl-[acyl-carrier protein] + Myristoyl-ACP (n-C14:0ACP) => 3-Oxohexadecanoyl-[acyl-carrier protein] + Acyl carrier protein + CO2 in the cytosol. 3-oxoacyl-[acyl-carrier-protein] synthase (n-C16:0) (EC 2.3.1.86), encoded by fabB or WP_061322430.1 or WP_061323896.1 or fabF or WP_061324902.1.
- 3-Oxohexadecanoyl-[acyl-carrier protein] + H+ + NADPH <=> R-3-hydroxypalmitoyl-[acyl-carrier protein] + NADP+ in the cytosol. 3-oxoacyl-[acyl-carrier-protein] reductase (n-C16:0) (EC 2.3.1.86), encoded by fabG or WP_061322432.1 or WP_061323723.1 or WP_061323901.1.
- R-3-hydroxypalmitoyl-[acyl-carrier protein] => H2O + Trans-Hexadec-2-enoyl-[acyl-carrier protein] in the cytosol. 3-hydroxyacyl-[acyl-carrier-protein] dehydratase (n-C16:0) (EC 4.2.1.59), encoded by WP_061322288.1 or WP_061323899.1 or WP_061324439.1 or WP_099050065.1.
- H+ + NADH + Trans-Hexadec-2-enoyl-[acyl-carrier protein] => NAD+ + Palmitoyl-ACP (n-C16:0ACP) in the cytosol. Enoyl-[acyl-carrier-protein] reductase (NADH) (n-C16:0) (EC 1.3.1.9), no gene assigned.
- H+ + Malonyl-[acyl-carrier protein] + Palmitoyl-ACP (n-C16:0ACP) => 3-Oxooctadecanoyl-[acyl-carrier protein] + Acyl carrier protein + CO2 in the cytosol. 3-oxoacyl-[acyl-carrier-protein] synthase (n-C18:0) (EC 2.3.1.41), encoded by fabB or WP_061322430.1 or WP_061323896.1 or fabF or WP_061324902.1.
- 3-Oxooctadecanoyl-[acyl-carrier protein] + H+ + NADPH <=> (R)-3-Hydroxyoctadecanoyl-[acyl-carrier protein] + NADP+ in the cytosol. 3-oxoacyl-[acyl-carrier-protein] reductase (n-C18:0) (EC 1.1.1.100), encoded by fabG or WP_061322432.1 or WP_061323723.1 or WP_061323901.1.
- (R)-3-Hydroxyoctadecanoyl-[acyl-carrier protein] => H2O + Trans-octadec-2-enoyl-[acyl-carrier protein] in the cytosol. 3-hydroxyacyl-[acyl-carrier-protein] dehydratase (n-C18:0) (EC 4.2.1.61), encoded by WP_061322288.1 or WP_061323899.1 or WP_061324439.1 or WP_099050065.1.
- H+ + NADH + Trans-octadec-2-enoyl-[acyl-carrier protein] => NAD+ + Octadecanoyl-ACP (n-C18:0ACP) in the cytosol. Enoyl-[acyl-carrier-protein] reductase (NADH) (n-C18:0) (EC 1.3.1.9), no gene assigned.
- Acyl carrier protein + ATP + Tetradecenoate (n-C14:1) => AMP + Diphosphate + Cis-tetradec-7-enoyl-[acyl-carrier protein] (n-C14:1) in the cytosol. Acyl-[acyl-carrier-protein] synthetase  (n-C14:1) (EC 6.2.1.20), encoded by WP_061322456.1 or (acpP and WP_061322456.1).
- H2O + Cis-tetradec-7-enoyl-[acyl-carrier protein] (n-C14:1) => Acyl carrier protein + H+ + Tetradecenoate (n-C14:1) in the cytosol. Fatty-acyl-ACP hydrolase (EC 3.1.2.14), encoded by I6G83_RS11945.
- Acyl carrier protein + ATP + Hexadecanoate (n-C16:0) => AMP + Palmitoyl-ACP (n-C16:0ACP) + Diphosphate in the cytosol. Acyl-[acyl-carrier-protein] synthetase  (n-C16:0) (EC 6.2.1.20), encoded by WP_061322456.1 or (acpP and WP_061322456.1).
- H2O + Palmitoyl-ACP (n-C16:0ACP) => Acyl carrier protein + H+ + Hexadecanoate (n-C16:0) in the cytosol. Fatty-acyl-ACP hydrolase (EC 3.1.2.14), encoded by I6G83_RS11945.
- Acyl carrier protein + ATP + Hexadecenoate (n-C16:1) => AMP + Cis-hexadec-9-enoyl-[acyl-carrier protein] (n-C16:1) + Diphosphate in the cytosol. Acyl-[acyl-carrier-protein] synthetase  (n-C16:1), encoded by WP_061322456.1 or (acpP and WP_061322456.1).
- H2O + Cis-hexadec-9-enoyl-[acyl-carrier protein] (n-C16:1) => Acyl carrier protein + H+ + Hexadecenoate (n-C16:1) in the cytosol. Fatty-acyl-ACP hydrolase (EC 3.1.2.14), encoded by I6G83_RS11945.
- Acyl carrier protein + ATP + Octadecenoate (n-C18:1) => AMP + Cis-octadec-11-enoyl-[acyl-carrier protein] (n-C18:1) + Diphosphate in the cytosol. Acyl-[acyl-carrier-protein] synthetase  (n-C18:1), encoded by WP_061322456.1 or (acpP and WP_061322456.1).
- Acyl carrier protein + ATP + Octadecanoate (n-C18:0) => AMP + Octadecanoyl-ACP (n-C18:0ACP) + Diphosphate in the cytosol. Acyl-[acyl-carrier-protein] synthetase  (n-C18:0) (EC 6.2.1.20), encoded by acpP and WP_061322456.1.
- Acyl carrier protein + ATP + Dodecanoate (n-C12:0) => AMP + Dodecanoyl-ACP (n-C12:0ACP) + Diphosphate in the cytosol. Acyl-[acyl-carrier-protein] synthetase  (n-C12:0) (EC 6.2.1.), encoded by acpP and WP_061322456.1.
- Dodecanoyl-ACP (n-C12:0ACP) + H+ + Malonyl-[acyl-carrier protein] => 3-Oxotetradecanoyl-[acyl-carrier protein] + Acyl carrier protein + CO2 in the cytosol. 3-oxoacyl-[acyl-carrier-protein] synthase (n-C14:0) (EC 2.3.1.86), encoded by fabB or WP_061322430.1 or WP_061323896.1 or fabF or WP_061324902.1.
- 3-Oxotetradecanoyl-[acyl-carrier protein] + H+ + NADPH <=> (R)-3-Hydroxytetradecanoyl-[acyl-carrier protein] + NADP+ in the cytosol. 3-oxoacyl-[acyl-carrier-protein] reductase (n-C14:0) (EC 2.3.1.86), encoded by fabG or WP_061322432.1 or WP_061323723.1 or WP_061323901.1.
- (R)-3-Hydroxytetradecanoyl-[acyl-carrier protein] => H2O + Trans-Tetradec-2-enoyl-[acyl-carrier protein] in the cytosol. 3-hydroxyacyl-[acyl-carrier-protein] dehydratase (n-C14:0) (EC 4.2.1.59), encoded by WP_061322288.1 or WP_061323899.1 or WP_061324439.1 or WP_099050065.1.
- H+ + NADH + Trans-Tetradec-2-enoyl-[acyl-carrier protein] => Myristoyl-ACP (n-C14:0ACP) + NAD+ in the cytosol. Enoyl-[acyl-carrier-protein] reductase (NADH) (n-C14:0) (EC 2.3.1.-), no gene assigned.
- H2O + Myristoyl-ACP (n-C14:0ACP) => Acyl carrier protein + H+ + Tetradecanoate (n-C14:0) in the cytosol. Fatty-acyl-ACP hydrolase (EC 3.1.2.14), encoded by I6G83_RS11945.
- Acyl carrier protein + ATP + Decanoate (n-C10:0) => AMP + Decanoyl-ACP (n-C10:0ACP) + Diphosphate in the cytosol. Acyl-[acyl-carrier-protein] synthetase  (n-C10:0) (EC 6.2.1.20), encoded by acpP and WP_061322456.1.
- Decanoyl-ACP (n-C10:0ACP) + H+ + Malonyl-[acyl-carrier protein] => 3-Oxododecanoyl-[acyl-carrier protein] + Acyl carrier protein + CO2 in the cytosol. 3-oxoacyl-[acyl-carrier-protein] synthase (n-C12:0) (EC 2.3.1.86), encoded by fabB or WP_061322430.1 or WP_061323896.1 or fabF or WP_061324902.1.
- 3-Oxododecanoyl-[acyl-carrier protein] + H+ + NADPH <=> (R)-3-Hydroxydodecanoyl-[acyl-carrier protein] + NADP+ in the cytosol. 3-oxoacyl-[acyl-carrier-protein] reductase (n-C12:0) (EC 2.3.1.86), encoded by fabG or WP_061322432.1 or WP_061323723.1 or WP_061323901.1.
- (R)-3-Hydroxydodecanoyl-[acyl-carrier protein] => H2O + Trans-Dodec-2-enoyl-[acyl-carrier protein] in the cytosol. 3-hydroxyacyl-[acyl-carrier-protein] dehydratase (n-C12:0) (EC 4.2.1.59), encoded by WP_061322288.1 or WP_061323899.1 or WP_061324439.1 or WP_099050065.1.
- H+ + NADH + Trans-Dodec-2-enoyl-[acyl-carrier protein] => Dodecanoyl-ACP (n-C12:0ACP) + NAD+ in the cytosol. Enoyl-[acyl-carrier-protein] reductase (NADH) (n-C12:0) (EC 2.3.1.-), no gene assigned.
- Dodecanoyl-ACP (n-C12:0ACP) + H2O => Acyl carrier protein + Dodecanoate (n-C12:0) + H+ in the cytosol. Fatty-acyl-ACP hydrolase (EC 3.1.2.21), encoded by I6G83_RS11945.
- Acyl carrier protein + ATP + Octanoate (n-C8:0) => AMP + Octanoyl-ACP (n-C8:0ACP) + Diphosphate in the cytosol. Acyl-[acyl-carrier-protein] synthetase  (n-C8:0) (EC 6.2.1.), encoded by acpP and WP_061322456.1.
- H2O + Octanoyl-ACP (n-C8:0ACP) => Acyl carrier protein + H+ + Octanoate (n-C8:0) in the cytosol. Fatty-acyl-ACP hydrolase (EC 3.1.2.21), encoded by I6G83_RS11945.
- Decanoyl-ACP (n-C10:0ACP) + H2O => Acyl carrier protein + Decanoate (n-C10:0) + H+ in the cytosol. Fatty-acyl-ACP hydrolase (EC 3.1.2.21), encoded by I6G83_RS11945.
- 2 D-Alanine + ATP <=> ADP + D-Alanyl-D-alanine + H+ + Phosphate in the cytosol. D-alanine-D-alanine ligase (reversible) (EC 6.3.2.4), encoded by ddlA or WP_061324980.1.
- D-Alanyl-D-alanine + ATP + UDP-N-acetylmuramoyl-L-alanyl-D-gamma-glutamyl-meso-2,6-diaminopimelate => ADP + H+ + Phosphate + UDP-N-acetylmuramoyl-L-alanyl-D-glutamyl-meso-2,6-diaminopimeloyl-D-alanyl-D-alanine in the cytosol. UDP-N-acetylmuramoyl-L-alanyl-D-glutamyl-meso-2,6-diaminopimeloyl-D-alanyl-D-alanine synthetase (EC 6.3.2.10), encoded by WP_061324983.1.
- Undecaprenyl phosphate + UDP-N-acetylmuramoyl-L-alanyl-D-glutamyl-meso-2,6-diaminopimeloyl-D-alanyl-D-alanine => Undecaprenyl-diphospho-N-acetylmuramoyl-L-alanyl-D-glutamyl-meso-2,6-diaminopimeloyl-D-alanyl-D-alanine + UMP in the cytosol. Phospho-N-acetylmuramoyl-pentapeptide-transferase (meso-2,6-diaminopimelate) (EC 2.7.8.13), encoded by WP_061324982.1.
- UDP-N-acetyl-D-glucosamine + Undecaprenyl-diphospho-N-acetylmuramoyl-L-alanyl-D-glutamyl-meso-2,6-diaminopimeloyl-D-alanyl-D-alanine => H+ + Undecaprenyl-diphospho-N-acetylmuramoyl-(N-acetylglucosamine)-L-ala-D-glu-meso-2,6-diaminopimeloyl-D-ala-D-ala + UDP in the cytosol. UDP-N-acetylglucosamine-N-acetylmuramyl-(pentapeptide)pyrophosphoryl-undecaprenol N-acetylglucosamine transferase (EC 2.4.1.227), encoded by murG.
- Ethanolamine => Acetaldehyde + Ammonium in the cytosol. Ethanolamine ammonia-lyase (EC 4.3.1.7), no gene assigned.
- ATP [cytosol] + CoA [cytosol] + Decanoate (n-C10:0) [periplasm] + H+ [periplasm] => AMP [cytosol] + Decanoyl-CoA (n-C10:0CoA) [cytosol] + H+ [cytosol] + Diphosphate [cytosol]. Fatty-acid-CoA ligase (decanoate transport via vectoral Co-A coupling), encoded by fadD.
- Decanoyl-CoA (n-C10:0CoA) + H2O => CoA + Decanoate (n-C10:0) + H+ in the cytosol. Fatty-acid-CoA thioesterase (decanoate) (EC 3.1.2.2), encoded by WP_061324813.1.
- ATP [cytosol] + CoA [cytosol] + Dodecanoate (n-C12:0) [periplasm] + H+ [periplasm] => AMP [cytosol] + Dodecanoyl-CoA (n-C12:0CoA) [cytosol] + H+ [cytosol] + Diphosphate [cytosol]. Fatty-acid-CoA ligase (dodecanoate transport via vectoral Co-A coupling), encoded by fadD.
- Dodecanoyl-CoA (n-C12:0CoA) + H2O => CoA + Dodecanoate (n-C12:0) + H+ in the cytosol. Fatty-acid-CoA thioesterase (dodecanoate) (EC 3.1.2.2), encoded by WP_061324813.1.
- ATP [cytosol] + CoA [cytosol] + H+ [periplasm] + Tetradecanoate (n-C14:0) [periplasm] => AMP [cytosol] + H+ [cytosol] + Diphosphate [cytosol] + Tetradecanoyl-CoA (n-C14:0CoA) [cytosol]. Fatty-acid-CoA ligase (tetradecanoate transport via vectoral Co-A coupling), encoded by fadD.
- H2O + Tetradecanoyl-CoA (n-C14:0CoA) => CoA + H+ + Tetradecanoate (n-C14:0) in the cytosol. Fatty-acid-CoA thioesterase (tetradecanoate) (EC 3.1.2.2), encoded by yciA or WP_061324813.1.
- ATP [cytosol] + CoA [cytosol] + H+ [periplasm] + Tetradecenoate (n-C14:1) [periplasm] => AMP [cytosol] + H+ [cytosol] + Diphosphate [cytosol] + Tetradecenoyl-CoA (n-C14:1CoA) [cytosol]. Fatty-acid-CoA ligase (tetradecenoate transport via vectoral Co-A coupling), encoded by fadD.
- H2O + Tetradecenoyl-CoA (n-C14:1CoA) => CoA + H+ + Tetradecenoate (n-C14:1) in the cytosol. Fatty-acid-CoA thioesterase (tetradecenoate), encoded by WP_061324813.1.
- ATP [cytosol] + CoA [cytosol] + H+ [periplasm] + Hexadecanoate (n-C16:0) [periplasm] => AMP [cytosol] + H+ [cytosol] + Palmitoyl-CoA (n-C16:0CoA) [cytosol] + Diphosphate [cytosol]. Fatty-acid-CoA ligase (hexadecanoate transport via vectoral Co-A coupling), encoded by fadD.
- H2O + Palmitoyl-CoA (n-C16:0CoA) => CoA + H+ + Hexadecanoate (n-C16:0) in the cytosol. Fatty-acid-CoA thioesterase (hexadecanoate) (EC 3.1.2.22), encoded by yciA or WP_061324813.1.
- ATP [cytosol] + CoA [cytosol] + H+ [periplasm] + Hexadecenoate (n-C16:1) [periplasm] => AMP [cytosol] + H+ [cytosol] + Hexadecenoyl-CoA (n-C16:1CoA) [cytosol] + Diphosphate [cytosol]. Fatty-acid-CoA ligase (hexadecenoate transport via vectoral Co-A coupling), encoded by fadD.
- H2O + Hexadecenoyl-CoA (n-C16:1CoA) => CoA + H+ + Hexadecenoate (n-C16:1) in the cytosol. Fatty-acid-CoA thioesterase (hexadecenoate), encoded by yciA or WP_061324813.1.
- ATP [cytosol] + CoA [cytosol] + H+ [periplasm] + Octadecanoate (n-C18:0) [periplasm] => AMP [cytosol] + H+ [cytosol] + Diphosphate [cytosol] + Stearoyl-CoA (n-C18:0CoA) [cytosol]. Fatty-acid-CoA ligase (octadecanoate transport via vectoral Co-A coupling), encoded by fadD.
- H2O + Stearoyl-CoA (n-C18:0CoA) => CoA + H+ + Octadecanoate (n-C18:0) in the cytosol. Fatty-acid-CoA thioesterase (octadecanoate) (EC 3.1.2.2), encoded by WP_061324813.1.
- ATP [cytosol] + CoA [cytosol] + H+ [periplasm] + Octadecenoate (n-C18:1) [periplasm] => AMP [cytosol] + H+ [cytosol] + Octadecenoyl-CoA (n-C18:1CoA) [cytosol] + Diphosphate [cytosol]. Fatty-acid-CoA ligase (octadecenoate transport via vectoral Co-A coupling), encoded by fadD.
- H2O + Octadecenoyl-CoA (n-C18:1CoA) => CoA + H+ + Octadecenoate (n-C18:1) in the cytosol. Fatty-acid-CoA thioesterase (octadecenoate), encoded by WP_061324813.1.
- ATP [cytosol] + CoA [cytosol] + H+ [periplasm] + Hexanoate (n-C6:0) [periplasm] => AMP [cytosol] + H+ [cytosol] + Hexanoyl-CoA (n-C6:0CoA) [cytosol] + Diphosphate [cytosol]. Fatty-acid-CoA ligase (hexanoate transport via vectoral Co-A coupling), encoded by fadD.
- ATP [cytosol] + CoA [cytosol] + H+ [periplasm] + Octanoate (n-C8:0) [periplasm] => AMP [cytosol] + H+ [cytosol] + Octanoyl-CoA (n-C8:0CoA) [cytosol] + Diphosphate [cytosol]. Fatty-acid-CoA ligase (octanoate transport via vectoral Co-A coupling), encoded by fadD.
- H2O + Octanoyl-CoA (n-C8:0CoA) => CoA + H+ + Octanoate (n-C8:0) in the cytosol. Fatty-acid-CoA thioesterase (octanoate), encoded by WP_061324813.1.
- Acetyl-CoA + D-Glucosamine 1-phosphate => N-Acetyl-D-glucosamine 1-phosphate + CoA + H+ in the cytosol. Glucosamine-1-phosphate N-acetyltransferase (EC 2.3.1.157), encoded by WP_061321814.1 or WP_061324681.1.
- N-Acetyl-D-glucosamine 1-phosphate + H+ + UTP => Diphosphate + UDP-N-acetyl-D-glucosamine in the cytosol. UDP-N-acetylglucosamine diphosphorylase (EC 2.7.7.23), encoded by WP_061321814.1 or WP_061324681.1.
- UDP-N-acetyl-D-glucosamine + Undecaprenyl phosphate => UMP + Undecaprenyl diphospho N-acetyl-glucosamine in the cytosol. UDP-N-acetylglucosamine:undecaprenylphosphate N-acetylglucosamine -1-phosphate transferase, encoded by WP_061321725.1 or WP_061323064.1.
- UDP-N-acetyl-D-mannosaminouronate + Undecaprenyl diphospho N-acetyl-glucosamine => H+ + UDP + Undecaprenyl-diphospho-N-acetylglucosamine-N-acetylmannosaminuronate in the cytosol. UDP-N-acetyl-D-mannosaminuronic acid transferase (EC 2.4.1.180), encoded by WP_015344131.1.
- DTDP-4-acetamido-4,6-dideoxy-D-galactose + Undecaprenyl-diphospho-N-acetylglucosamine-N-acetylmannosaminuronate => DTDP + H+ + Undecaprenyl-diphospho N-acetylglucosamine-N-acetylmannosaminuronate-N-acetamido-4,6-dideoxy-D-galactose in the cytosol. DTDP-N-4-acetamido-4,6-dideoxy-D-galactose transferase (EC 2.4.1.325), encoded by wzyE or I6G83_RS07830.
- UDP-N-acetyl-D-glucosamine <=> UDP-N-acetyl-D-mannosamine in the cytosol. UDP-N-acetylglucosamine 2-epimerase (EC 5.1.3.14), encoded by WP_061321723.1.
- H2O + 2 NAD+ + UDP-N-acetyl-D-mannosamine => 3 H+ + 2 NADH + UDP-N-acetyl-D-mannosaminouronate in the cytosol. UDP-N-acetyl-D-mannosamine oxidoreductase (EC 1.1.1.336), encoded by WP_061321722.1.
- Phosphoenolpyruvate + UDP-N-acetyl-D-glucosamine => Phosphate + UDP-N-acetyl-3-O-(1-carboxyvinyl)-D-glucosamine in the cytosol. UDP-N-acetylglucosamine 1-carboxyvinyltransferase (EC 2.5.1.7), encoded by murA.
- H+ + NADPH + UDP-N-acetyl-3-O-(1-carboxyvinyl)-D-glucosamine => NADP+ + UDP-N-acetylmuramate in the cytosol. UDP-N-acetylenolpyruvoylglucosamine reductase (EC 1.3.1.98), encoded by murB.
- L-Alanine + ATP + UDP-N-acetylmuramate => ADP + H+ + Phosphate + UDP-N-acetylmuramoyl-L-alanine in the cytosol. UDP-N-acetylmuramoyl-L-alanine synthetase (EC 6.3.2.8), encoded by murC.
- ATP + D-Glutamate + UDP-N-acetylmuramoyl-L-alanine => ADP + H+ + Phosphate + UDP-N-acetylmuramoyl-L-alanyl-D-glutamate in the cytosol. UDP-N-acetylmuramoyl-L-alanyl-D-glutamate synthetase (EC 6.3.2.9), encoded by WP_061324981.1.
- Meso-2,6-Diaminoheptanedioate + ATP + UDP-N-acetylmuramoyl-L-alanyl-D-glutamate => ADP + H+ + Phosphate + UDP-N-acetylmuramoyl-L-alanyl-D-gamma-glutamyl-meso-2,6-diaminopimelate in the cytosol. UDP-N-acetylmuramoyl-L-alanyl-D-glutamyl-meso-2,6-diaminopimelate synthetase (EC 6.3.2.13), encoded by murE.
- DTTP + D-Glucose 1-phosphate + H+ => DTDPglucose + Diphosphate in the cytosol. Glucose-1-phosphate thymidylyltransferase (EC 2.7.7.24), encoded by WP_061324532.1 or WP_082763343.1.
- DTDPglucose => DTDP-4-dehydro-6-deoxy-D-glucose + H2O in the cytosol. DTDPglucose 4,6-dehydratase (EC 4.2.1.46), encoded by WP_061324533.1.
- DTDP-4-dehydro-6-deoxy-D-glucose + L-Glutamate => 2-Oxoglutarate + DTDP-4-amino-4,6-dideoxy-D-galactose in the cytosol. DTDP-4-amino-4,6-dideoxy-D-glucose transaminase (EC 2.6.1.59), encoded by WP_061321721.1.
- Acetyl-CoA + DTDP-4-amino-4,6-dideoxy-D-galactose => CoA + DTDP-4-acetamido-4,6-dideoxy-D-galactose + H+ in the cytosol. DTDP-4-amino-4,6-dideoxy-D-glucose acetyltransferase (EC 2.3.1.210), encoded by WP_061325285.1.
- DTDP-4-dehydro-6-deoxy-D-glucose => DTDP-4-dehydro-6-deoxy-L-mannose in the cytosol. DTDP-4-dehydrorhamnose 3,5-epimerase (EC 5.1.3.13), encoded by WP_015671651.1.
- DTDP-4-dehydro-6-deoxy-L-mannose + H+ + NADPH => DTDP-L-rhamnose + NADP+ in the cytosol. DTDP-4-dehydrorhamnose reductase (EC 1.1.1.133), encoded by WP_061324531.1.
- D-Glucose 1-phosphate + H+ + UTP => Diphosphate + UDPglucose in the cytosol. UTP-glucose-1-phosphate uridylyltransferase (irreversible) (EC 2.7.7.9), encoded by WP_061323583.1 or (WP_061324538.1 and WP_061324539.1).
- H2O + 2 NAD+ + UDPglucose => 3 H+ + 2 NADH + UDP-D-glucuronate in the cytosol. UDPglucose 6-dehydrogenase (EC 1.1.1.22), encoded by I6G83_RS19665.
- D-Fructose 6-phosphate + L-Glutamine => D-Glucosamine 6-phosphate + L-Glutamate in the cytosol. Glutamine-fructose-6-phosphate transaminase (EC 2.6.1.16), encoded by WP_015962438.1.
- D-Glucosamine 1-phosphate <=> D-Glucosamine 6-phosphate in the cytosol. Phosphoglucosamine mutase (EC 5.4.2.10), encoded by glmM.
- D-Glutamate <=> L-Glutamate in the cytosol. Glutamate racemase (EC 5.1.1.3), encoded by murI.
- H2O + 1D-myo-Inositol 1-phosphate => Myo-Inositol + Phosphate in the cytosol. Myo-inositol 1-phosphatase (EC 3.1.3.25), encoded by suhB or WP_061321801.1.
- H2O + 0.02 Phosphatidylethanolamine (ecoli) => H+ + 0.36 Hexadecanoate (n-C16:0) + 0.07 Hexadecenoate (n-C16:1) + 0.5 Octadecenoate (n-C18:1) + 0.02 Tetradecanoate (n-C14:0) + 0.05 Tetradecenoate (n-C14:1) + 0.02 Acyl-glycerophosphoethanolamine (E.coli) in the cytosol. Phosphlipase A (phosphatidylethanolamine), encoded by pldA.
- H2O + 0.02 Acyl-glycerophosphoethanolamine (E.coli) => Sn-Glycero-3-phosphoethanolamine + H+ + 0.36 Hexadecanoate (n-C16:0) + 0.07 Hexadecenoate (n-C16:1) + 0.5 Octadecenoate (n-C18:1) + 0.02 Tetradecanoate (n-C14:0) + 0.05 Tetradecenoate (n-C14:1) in the cytosol. Lysophospholipase L (acyl-glycerophosphoethanolamine), no gene assigned.
- H2O + Undecaprenyl diphosphate => H+ + Phosphate + Undecaprenyl phosphate in the cytosol. Undecaprenyl-diphosphatase, encoded by ybjG or WP_061322151.1 or WP_061325518.1.
- Undecaprenyl phosphate + Uridine 5''-diphospho-{beta}-4-deoxy-4-amino-L-arabinose => Undecaprenyl phosphate-4-amino-4-deoxy-L-arabinose + UDP in the cytosol. Undecaprenyl phosphate 4-amino-4-deoxy L-arabinose synthase, encoded by arnC or WP_061321952.1.
- H2O + Undecaprenyl diphosphate => H+ + Phosphate + Undecaprenyl phosphate in the periplasm. Undecaprenyl-diphosphatase (periplasm), encoded by ybjG or WP_061322151.1 or WP_061325518.1.
- GDP-D-mannose + H2O => GMP + 2 H+ + D-Mannose 1-phosphate in the cytosol. GDP-mannose phyrophosphatase (EC 3.6.1.21), encoded by WP_015673315.1.
- GDP + H+ + D-Mannose 1-phosphate => GDP-D-mannose + Phosphate in the cytosol. Mannose-1-phosphate guanylyltransferase (GDP) (EC 2.7.7.22), no gene assigned.

Genes: WP_061322288.1, WP_061323899.1, WP_061324439.1, WP_099050065.1, fabG, WP_061322432.1, WP_061323723.1, WP_061323901.1, fabB, WP_061322430.1, WP_061323896.1, fabF, WP_061324902.1, WP_061322456.1, acpP, wzyE, I6G83_RS07830, WP_061321725.1, WP_061323064.1, WP_015344131.1, ddlA, WP_061324980.1, I6G83_RS11945, WP_061324813.1, yciA, fadD, WP_061321814.1, WP_061324681.1, WP_061324532.1, WP_082763343.1, WP_061323583.1, WP_061324538.1, WP_061324539.1, WP_015673315.1, WP_015962438.1, murI, suhB, WP_061321801.1, WP_061324982.1, glmM, pldA, WP_061325285.1, WP_061321721.1, WP_015671651.1, WP_061324531.1, WP_061324533.1, murE, WP_061321722.1, WP_061321723.1, murA, murG, WP_061324981.1, murC, murB, ybjG, WP_061322151.1, WP_061325518.1, I6G83_RS19665, WP_061324983.1, arnC, WP_061321952.1